Alanine, aspartate and glutamate metabolism in Gardnerella vaginalis
Subsystem of 2702.148 (emmamglass/bacterialvaginosis_interactions), a genome-scale metabolic model of Gardnerella vaginalis. It holds 12 reactions and 18 genes.
The model file names no subsystems; reactions are grouped by the subsystem or pathway that their identifiers have in BiGG, VMH, KEGG or MetaCyc, so a group may be only a fragment of its pathway.
Gene identifiers with a prefix, such as gva:HMPREF0424_0675, appear to be sequence matches in KEGG and can belong to other species.

1. 2-(Nomega-L-arginino)succinate arginine-lyase (fumarate-forming) (rxn27716_c), EC 4.3.2.1
   L-Argininosuccinate <-> L-Arginine + Fumarate  (cytosol)
   Genes: gva:HMPREF0424_0675 or cbol:CGC65_22565

2. GOGAT (rxn27889_c), EC 1.4.1.13
   NADP + 2 L-Glutamate <-> NADPH + 2-Oxoglutarate + L-Glutamine + H+  (cytosol)
   Genes: mcg:GL4_3123 or dms:E8L03_11935

3. Glutamate Dehydrogenase 2 (rxn27887_c), EC 1.4.1.3, 1.4.1.4
   H2O + NADP + L-Glutamate <-> NADPH + NH3 + 2-Oxoglutarate + H+  (cytosol)
   Genes: mcg:GL4_3123 or dms:E8L03_11935

4. ALT (rxn38029_c), EC 2.6.1.2
   2-Oxoglutarate + L-Alanine <-> Pyruvate + L-Glutamate  (cytosol)
   Genes: gva:HMPREF0424_0819 or gva:HMPREF0424_1311

5. Glutamate-Ammonia Ligase (rxn19836_c), EC 6.3.1.2
   ATP + NH3 + L-Glutamate -> ADP + Phosphate + L-Glutamine + H+  (cytosol)
   Genes: gva:HMPREF0424_1112 or gva:HMPREF0424_1140

6. GLUN (rxn30680_c), EC 3.5.1.2, 3.5.1.38, 6.3.5.4
   H2O + L-Glutamine -> NH3 + L-Glutamate  (cytosol)
   Genes: gva:HMPREF0424_0917 or gva:HMPREF0424_0918 or haxi:HAALTHF_04080n

7. Glucosamine--Fructose-6-Phosphate Aminotransferase (Isomerizing) (rxn32371_c), EC 2.6.1.16
   L-Glutamine + D-fructose-6-phosphate <-> L-Glutamate + D-Glucosamine phosphate  (cytosol)
   Genes: gva:HMPREF0424_1065

8. 2-oxoglutarate-glutamate aminotransferase (rxn30355_c), EC 2.6.1.1
   2-Oxoglutarate + L-Aspartate <-> L-Glutamate + Oxaloacetate  (cytosol)
   Genes: gva:HMPREF0424_1220

9. AS (rxn38046_c), EC 6.3.5.4
   H2O + ATP + L-Aspartate + L-Glutamine -> PPi + AMP + L-Glutamate + 2 H+ + L-Asparagine  (cytosol)
   Genes: gva:HMPREF0424_0474 or mear:Mpt1_c03330

10. ASNN (rxn30618_c), EC 3.5.1.1, 3.5.1.38
   L-Asparagine + H2O -> NH3 + L-Aspartate  (cytosol)
   Genes: frc:KX01_641

11. Aspartate Racemase (rxn00348_c), EC 5.1.1.13
   L-Aspartate <-> D-Aspartate  (cytosol)
   Genes: gva:HMPREF0424_0465

12. ARGSS (rxn27717_c), EC 6.3.4.5
   Citrulline + ATP + L-Aspartate -> PPi + AMP + 2 H+ + L-Argininosuccinate  (cytosol)
   Genes: gva:HMPREF0424_0674